combined_e_coli_core (SystemsBioinformatics/cbmpy), a genome-scale metabolic model of an organism or community that the file does not name: subsystems with one or two reactions
The model file names no subsystems; reactions are grouped by the subsystem or pathway that their identifiers have in BiGG, VMH, KEGG or MetaCyc, so a group may be only a fragment of its pathway.

- AMP + ATP <-> 2 ADP in the compartmnet cytosol. Adenylate kinase (EC 2.7.4.3), no gene assigned.
- AMP + ATP <-> 2 ADP in the compartmnet cytosol. Adenylate kinase (EC 2.7.4.3), no gene assigned.
Subsystem: Nucleotide Salvage Pathway